Cardiolipin Biosynthesis CL(a-13:0/14:0/14:0/23:0) (SMP0674989)

Organism: Rattus norvegicus
Category: Metabolite Pathway / Metabolic
Propagated by homology from SMP0230520

Summary:
Cardiolipin (CL) is an important component of the inner mitochondrial membrane where it constitutes about 20% of the total lipid composition. It is essential for the optimal function of numerous enzymes that are involved in mitochondrial energy metabolism (Wikipedia). Cardiolipin biosynthesis occurs mainly in the mitochondria, but there also exists an alternative synthesis route for CDP-diacylglycerol that takes place in the endoplasmic reticulum. This second route may supplement this pathway. All membrane-localized enzymes are coloured dark green in the image. First, dihydroxyacetone phosphate (or glycerone phosphate) from glycolysis is used by the cytosolic enzyme glycerol-3-phosphate dehydrogenase [NAD(+)] to synthesize sn-glycerol 3-phosphate. Second, the mitochondrial outer membrane enzyme glycerol-3-phosphate acyltransferase esterifies an acyl-group to the sn-1 position of sn-glycerol 3-phosphate to form 1-acyl-sn-glycerol 3-phosphate (lysophosphatidic acid or LPA). Third, the enzyme 1-acyl-sn-glycerol-3-phosphate acyltransferase converts LPA into phosphatidic acid (PA or 1,2-diacyl-sn-glycerol 3-phosphate) by esterifying an acyl-group to the sn-2 position of the glycerol backbone. PA is then transferred to the inner mitochondrial membrane to continue cardiolipin synthesis. Fourth, magnesium-dependent phosphatidate cytidylyltransferase catalyzes the conversion of PA into CDP-diacylglycerol. Fifth, CDP-diacylglycerol--glycerol-3-phosphate 3-phosphatidyltransferase synthesizes phosphatidylglycerophosphate (PGP). Sixth, phosphatidylglycerophosphatase and protein-tyrosine phosphatase dephosphorylates PGP to form phosphatidylglycerol (PG). Last, cardiolipin synthase catalyzes the synthesis of cardiolipin by transferring a phosphatidyl group from a second CDP-diacylglycerol to PG. It requires a divalent metal cation cofactor.

References:
PMID 15057822, PMID 22673903, PMID 15489334, PMID 15632090